Lactobacillus paracasei subsp. paracasei Lpp37 (Tjmoutinho/Lactobacillus): Porphyrin and chlorophyll metabolism
Organism: Lacticaseibacillus paracasei subsp. paracasei Lpp37
14 reactions and 3 genes.
The model file names no subsystems; reactions are grouped by the subsystem or pathway that their identifiers have in BiGG, VMH, KEGG or MetaCyc, so a group may be only a fragment of its pathway.

1. L-Glutamate:tRNA(Glu) ligase (AMP-forming) (rxn06937_c), EC 6.1.1.17, 6.1.1.24
   ATP + L-Glutamate + tRNA-Glu -> PPi + AMP + H+ + L-Glutamyl-tRNA-Glu  (cytosol)
   Genes: 1256210_._3_._peg_._2158

2. Coproporphyrinogen:oxygen oxidoreductase(decarboxylating) (rxn02303_c), EC 1.3.3.3
   O2 + 2 H+ + CoproporphyrinogenIII <-> 2 H2O + 2 CO2 + ProtoporphyrinogenIX  (cytosol)
   Genes: 1256210_._3_._peg_._1063

3. protoheme ferro-lyase (protoporphyrin-forming) (rxn00224_c), EC 4.99.1.1
   Protoporphyrin + Fe2+ <-> Heme + 2 H+  (cytosol)
   Genes: 1256210_._3_._peg_._1610

4. Uroporphyrinogen-III carboxy-lyase (rxn02288_c), EC 4.1.1.37
   4 CO2 + CoproporphyrinogenIII -> 4 H+ + UroporphyrinogenIII  (cytosol)

5. S-Adenosyl-L-methionine:uroporphyrin-III C-methyltransferase (rxn02287_c), EC 2.1.1.107
   2 S-Adenosyl-L-methionine + UroporphyrinogenIII -> 2 S-Adenosyl-homocysteine + H+ + Precorrin 2  (cytosol)

6. S-Adenosyl-L-methionine:uroporphyrin-III C-methyltransferase (rxn02774_c), EC 1.3.1.76
   NAD + Precorrin 2 -> NADH + 2 H+ + Sirohydrochlorin  (cytosol)

7. S-Adenosyl-L-methionine:uroporphyrin-III C-methyltransferase (rxn02056_c), EC 4.99.1.4
   Sirohydrochlorin + Fe2+ -> 2 H+ + Siroheme  (cytosol)

8. ATP:cobinamide Cobeta-adenosyltransferase (rxn05029_c), EC 2.5.1.17
   ATP + H+ + Cobinamide -> Triphosphate + Adenosyl cobinamide  (cytosol)

9. Adenosyl cobinamide kinase (rxn03536_c), EC 2.7.1.156
   ATP + Adenosyl cobinamide -> ADP + H+ + Adenosyl cobinamide phosphate  (cytosol)

10. Adenosyl cobinamide phosphate guanyltransferase (rxn03537_c), EC 2.7.7.62
   GTP + Adenosyl cobinamide phosphate -> PPi + H+ + Adenosylcobinamide-GDP  (cytosol)

11. Adenosylcobalamin 5'-phosphate synthase (rxn03538_c), EC 2.7.8.26
   alpha-Ribazole + Adenosylcobinamide-GDP -> H+ + GMP + Calomide  (cytosol)

12. Protoporphyrinogen-IX:oxygen oxidoreductase (rxn02304_c), EC 1.3.3.4
   6 H2O + 2 Protoporphyrin -> 3 O2 + 2 ProtoporphyrinogenIX  (cytosol)

13. Nicotinate-nucleotide:dimethylbenzimidazole phospho-D-ribosyltransferase (rxn02897_c), EC 2.4.2.21
   Nicotinate ribonucleotide + Dimethylbenzimidazole -> H+ + Niacin + alpha-Ribazole 5'-phosphate  (cytosol)

14. alpha-ribazole 5-phosphate phosphatase (rxn03150_c), EC 3.1.3.73
   H2O + alpha-Ribazole 5'-phosphate -> Phosphate + alpha-Ribazole  (cytosol)